A KEGG organism pathway
Organism: Pseudoalteromonas sp. NC201 (Prokaryotes > Bacteria > other Gammaproteobacteria > Pseudoalteromonas)
The steps and any description are KEGG's general ones. This genome's genes are matched to them by orthology.

Reactions:
Chloroacetic acid => Glycolate. Chloroacetic acid + H2O <=> Glycolate + Hydrochloric acid (R05287, EC 3.8.1.2). Catalysed by 2-haloacid dehalogenase: PNC201_10335.
trans-3-Chloro-2-propene-1-ol => trans-3-Chloroallyl aldehyde. trans-3-Chloro-2-propene-1-ol + NAD+ <=> trans-3-Chloroallyl aldehyde + NADH + H+ (R05233, EC 1.1.1.1). Catalysed by S-(hydroxymethyl)glutathione dehydrogenase / alcohol dehydrogenase: frmA (PNC201_09995); alcohol dehydrogenase, propanol-preferring: PNC201_21090.
cis-3-Chloro-2-propene-1-ol => cis-3-Chloroallyl aldehyde. cis-3-Chloro-2-propene-1-ol + NAD+ <=> cis-3-Chloroallyl aldehyde + NADH + H+ (R05234, EC 1.1.1.1). Catalysed by S-(hydroxymethyl)glutathione dehydrogenase / alcohol dehydrogenase: frmA; alcohol dehydrogenase, propanol-preferring: PNC201_21090.

Name of this pathway: Chloroalkane and chloroalkene degradation - Pseudoalteromonas sp. NC201
KEGG pathway psen00625
Class: Metabolism > Xenobiotics biodegradation and metabolism
